Pyruvate metabolism in Methylotuvimicrobium alcaliphilum 20Z
Subsystem of KBase model GCF_000968535.2, a genome-scale metabolic model of Methylotuvimicrobium alcaliphilum 20Z. It holds 8 reactions and 10 genes.
The model file names no subsystems; reactions are grouped by the subsystem or pathway that their identifiers have in BiGG, VMH, KEGG or MetaCyc, so a group may be only a fragment of its pathway.

1. oxaloacetate carboxy-lyase (pyruvate-forming), EC 1.1.1.38, 1.1.1.40, 4.1.1.112
   Oxaloacetate + H+ -> CO2 + Pyruvate  (cytosol)
   Genes: MEALZ_RS02665 or MEALZ_RS02660

2. ATP:pyruvate,water phosphotransferase, EC 2.7.9.2
   H2O + ATP + Pyruvate -> Phosphate + AMP + Phosphoenolpyruvate + 3 H+  (cytosol)
   Genes: MEALZ_RS09000

3. ATP:pyruvate,phosphate phosphotransferase, EC 2.7.9.1
   ATP + Phosphate + Pyruvate <-> PPi + AMP + Phosphoenolpyruvate + 2 H+  (cytosol)
   Genes: MEALZ_RS08300

4. (S)-Lactate:ferricytochrome-c 2-oxidoreductase, EC 1.1.2.3
   2 Cytochrome c3+ + L-Lactate <-> Pyruvate + 2 H+ + 2 Cytochrome c2+  (cytosol)
   Genes: MEALZ_RS02620

5. (S)-malate:NAD+ oxidoreductase (decarboxylating), EC 1.1.1.38, 1.1.1.39
   NAD + L-Malate -> NADH + CO2 + Pyruvate  (cytosol)
   Genes: MEALZ_RS05465

6. Acetyl phosphate phosphohydrolase, EC 3.6.1.7
   H2O + Acetylphosphate -> Phosphate + Acetate + H+  (cytosol)
   Genes: MEALZ_RS04890

7. (R)-S-Lactoylglutathione hydrolase, EC 3.1.2.6
   H2O + (R)-S-Lactoylglutathione -> GSH + H+ + D-Lactate  (cytosol)
   Genes: MEALZ_RS13895 and MEALZ_RS14785

8. (R)-S-Lactoylglutathione methylglyoxal-lyase (isomerizing), EC 4.4.1.5
   (R)-S-Lactoylglutathione <-> GSH + 2-Oxopropanal  (cytosol)
   Genes: MEALZ_RS09700